NP_bin_53_pep (JianfengLiu1/Biohydrogen_GEMs_iMeta): Murein Recycling
Organism: an organism or community that the file does not name
17 reactions and 12 genes.
The model file names no subsystems; reactions are grouped by the subsystem or pathway that their identifiers have in BiGG, VMH, KEGG or MetaCyc, so a group may be only a fragment of its pathway.

1. L-alanyl-gamma-L-glutamate peptidase (LALGP), EC 3.4.13.18
   L-alanine-L-glutamate + H2O => L-Alanine + L-Glutamate  (cytosol)
   Genes: NP_bin_53_GM000397 or NP_bin_53_GM000949

2. Murein D,D-endopeptidase (murein5px4p) (periplasm) (MDDEP3pp)
   H2O + Two disacharide linked murein units, pentapeptide crosslinked tetrapeptide (A2pm->D-ala) (middle of chain) => Two linked disacharide pentapeptide and tetrapeptide murein units (uncrosslinked, middle of chain)  (periplasm)
   Genes: NP_bin_53_GM000665

3. Murein D,D-endopeptidase (murein4px4px4p) (periplasm) (MDDEP4pp)
   H2O + Three disacharide linked murein units (tetrapeptide crosslinked tetrapeptide (A2pm->D-ala) & tetrapeptide corsslinked tetrapeptide (A2pm->D-ala)) (middle of chain) => Three disacharide linked murein units (tetrapeptide crosslinked tetrapeptide (A2pm->D-ala), one uncrosslinked tetrapaptide) (middle of chain)  (periplasm)
   Genes: NP_bin_53_GM000665

4. Murein lytic transglycosylase (murein4px4p4p) (periplasm) (MLTGY4pp)
   Three disacharide linked murein units (tetrapeptide crosslinked tetrapeptide (A2pm->D-ala), one uncrosslinked tetrapaptide) (middle of chain) => N-Acetyl-D-glucosamine(anhydrous)N-Acetylmuramyl-tetrapeptide + Two disacharide linked murein units, tetrapeptide corsslinked tetrapeptide (A2pm->D-ala) (middle of chain)  (periplasm)
   Genes: NP_bin_53_GM000256 or NP_bin_53_GM000621 or NP_bin_53_GM001102 or NP_bin_53_GM001183

5. N-Acetyl-D-glucosamine(anhydrous)N-Acetylmuramyl-tetrapeptide amidase (periplasm) (AGM4PApp)
   N-Acetyl-D-glucosamine(anhydrous)N-Acetylmuramyl-tetrapeptide + H2O => L-alanine-D-glutamate-meso-2,6-diaminoheptanedioate-D-alanine + N-Acetyl-D-glucosamine(anhydrous)N-Acetylmuramic acid  (periplasm)
   Genes: NP_bin_53_GM000269

6. Tetrapeptide (LalaDgluMdapDala) transport via ABC system (periplasm) (4PEPTabcpp)
   L-alanine-D-glutamate-meso-2,6-diaminoheptanedioate-D-alanine [periplasm] + ATP [cytosol] + H2O [cytosol] => L-alanine-D-glutamate-meso-2,6-diaminoheptanedioate-D-alanine [cytosol] + ADP [cytosol] + H+ [cytosol] + Phosphate [cytosol]

7. Tetrapeptide L,D-carboxypeptidase (4PCP)
   L-alanine-D-glutamate-meso-2,6-diaminoheptanedioate-D-alanine + H2O => L-alanine-D-glutamate-meso-2,6-diaminoheptanedioate + D-Alanine  (cytosol)
   Genes: NP_bin_53_GM002049

8. UDP-N-acetylmuramate:L-alanyl-gamma-D-glutamyl-meso-diaminopimelate ligase (UM3PL)
   L-alanine-D-glutamate-meso-2,6-diaminoheptanedioate + ATP + UDP-N-acetylmuramate => ADP + H+ + Phosphate + UDP-N-acetylmuramoyl-L-alanyl-D-gamma-glutamyl-meso-2,6-diaminopimelate  (cytosol)
   Genes: NP_bin_53_GM000829

9. UDP-N-acetylmuramate:L-alanyl-gamma-D-glutamyl-meso-diaminopimelate-D-alanine ligase (UM4PL)
   L-alanine-D-glutamate-meso-2,6-diaminoheptanedioate-D-alanine + ATP + UDP-N-acetylmuramate => ADP + H+ + Phosphate + UDP-N-acetylmuramoyl-L-alanyl-D-gamma-glutamyl-meso-2,6-diaminopimelate-D-alanine  (cytosol)
   Genes: NP_bin_53_GM000829

10. UDP-N-acetylmuramoyl-L-alanyl-D-gamma-glutamyl-meso-2,6-diaminopimelate-D-alanine L,D-carboxypeptidase (UM4PCP)
   H2O + UDP-N-acetylmuramoyl-L-alanyl-D-gamma-glutamyl-meso-2,6-diaminopimelate-D-alanine => D-Alanine + UDP-N-acetylmuramoyl-L-alanyl-D-gamma-glutamyl-meso-2,6-diaminopimelate  (cytosol)
   Genes: NP_bin_53_GM002049

11. Murein D,D-endopeptidase (murein4px4p) (periplasm) (MDDEP1pp)
   H2O + Two disacharide linked murein units, tetrapeptide corsslinked tetrapeptide (A2pm->D-ala) (middle of chain) => Two linked disacharide tetrapeptide murein units (uncrosslinked, middle of chain)  (periplasm)
   Genes: NP_bin_53_GM000665

12. Murein lytic transglycosylase (murein4p4p) (periplasm) (MLTGY1pp)
   Two linked disacharide tetrapeptide murein units (uncrosslinked, middle of chain) => 2 N-Acetyl-D-glucosamine(anhydrous)N-Acetylmuramyl-tetrapeptide  (periplasm)
   Genes: NP_bin_53_GM000256 or NP_bin_53_GM000621 or NP_bin_53_GM001102 or NP_bin_53_GM001183

13. Murein L,D-endopeptidase (murein3px3p) (periplasm) (MLDEP1pp)
   H2O + Two disacharide linked murein units, tripeptide crosslinked tripeptide (A2pm->A2pm) (middle of chain) => Two linked disacharide tripeptide murein units (uncrosslinked, middle of chain)  (periplasm)
   Genes: NP_bin_53_GM001320 or NP_bin_53_GM001655

14. Murein lytic transglycosylase (murein3p3p) (periplasm) (MLTGY3pp)
   Two linked disacharide tripeptide murein units (uncrosslinked, middle of chain) => 2 N-Acetyl-D-glucosamine(anhydrous)N-Acetylmuramyl-tripeptide  (periplasm)
   Genes: NP_bin_53_GM000256 or NP_bin_53_GM000621 or NP_bin_53_GM001102 or NP_bin_53_GM001183

15. N-Acetyl-D-glucosamine(anhydrous)N-Acetylmuramyl-tripeptide amidase (periplasm) (AGM3PApp)
   N-Acetyl-D-glucosamine(anhydrous)N-Acetylmuramyl-tripeptide + H2O => L-alanine-D-glutamate-meso-2,6-diaminoheptanedioate + N-Acetyl-D-glucosamine(anhydrous)N-Acetylmuramic acid  (periplasm)
   Genes: NP_bin_53_GM000269

16. Murein L,D-endopeptidase (murein5px3p) (periplasm) (MLDEP2pp)
   H2O + Two disacharide linked murein units, pentapeptide corsslinked tripeptide (A2pm->A2pm) (middle of chain) => Two linked disacharide pentapeptide and tripeptide murein units (uncrosslinked, middle of chain)  (periplasm)
   Genes: NP_bin_53_GM001320 or NP_bin_53_GM001655

17. Murein lytic transglycosylase (murein4p3p) (periplasm) (MLTGY2pp)
   Two linked disacharide tetrapeptide and tripeptide murein units (uncrosslinked, middle of chain) => N-Acetyl-D-glucosamine(anhydrous)N-Acetylmuramyl-tripeptide + N-Acetyl-D-glucosamine(anhydrous)N-Acetylmuramyl-tetrapeptide  (periplasm)
   Genes: NP_bin_53_GM000256 or NP_bin_53_GM000621 or NP_bin_53_GM001102 or NP_bin_53_GM001183